Steroid biosynthesis in Pseudomonas aeruginosa
Subsystem of Pseudomonas_aeruginosa_M37351_SEED_model (liaochen1988/Source_code_for_Pseudomonas_Metabolomics_Paper), a genome-scale metabolic model of Pseudomonas aeruginosa. It holds 3 reactions and 2 genes.
The model file names no subsystems; reactions are grouped by the subsystem or pathway that their identifiers have in BiGG, VMH, KEGG or MetaCyc, so a group may be only a fragment of its pathway.

reaction | equation | compartment | EC | gene rule | PMID
rxn07312 | S-Adenosyl-L-methionine + Cycloartenol <=> S-Adenosyl-homocysteine + H+ + 24-Methylenecycloartanol | cytosol_0 | 2.1.1.41 | fig|287.6623.peg.433 | -
S-Adenosyl-L-methionine:zymosterol C-methyltransferase | S-Adenosyl-L-methionine + Zymosterol <=> S-Adenosyl-homocysteine + H+ + Fecosterol | cytosol_0 | 2.1.1.41 | fig|287.6623.peg.433 | -
(S)-2,3-Epoxysqualene mutase (cyclizing, lanosterol-forming) | Squalene 2,3-oxide <=> Lanosterol | cytosol_0 | 5.4.99.7 | fig|287.6623.peg.3823 | -